Metabolic pathways - Thermotoga petrophila RKU-1 (part 2 of 5)
KEGG pathway tpt01100
Organism: Thermotoga petrophila RKU-1 (Prokaryotes > Bacteria > Thermotogota > Thermotoga)
Genes are placed on KEGG's reference pathway by orthology. The organism may not use every step.

[Ornithine biosynthesis, glutamate => ornithine (module M00028, complete in this genome)]
4) N-Acetyl-L-glutamate 5-semialdehyde <=> N-Acetylornithine. N-Acetylornithine + 2-Oxoglutarate <=> N-Acetyl-L-glutamate 5-semialdehyde + L-Glutamate (R02283, EC 2.6.1.11). Catalysed by acetylornithine/N-succinyldiaminopimelate aminotransferase: Tpet_1072.
5) N-Acetylornithine <=> L-Ornithine. N-Acetylornithine + L-Glutamate <=> L-Ornithine + N-Acetyl-L-glutamate (R02282, EC 2.3.1.35). Catalysed by glutamate N-acetyltransferase / amino-acid N-acetyltransferase: Tpet_1070.

[Glucuronate degradation, glucuronate => pyruvate + glyceraldehyde-3P (module M00061, complete in this genome)]
1) D-Glucuronate <=> D-Fructuronate (R01482, EC 5.3.1.12). Catalysed by glucuronate isomerase: Tpet_0860.
2) D-Fructuronate <=> D-Mannonate. D-Mannonate + NAD+ <=> D-Fructuronate + NADH + H+ (R02454, EC 1.1.1.57). Catalysed by fructuronate reductase: Tpet_0856.
3) D-Mannonate <=> 2-Dehydro-3-deoxy-D-gluconate. D-Mannonate <=> 2-Dehydro-3-deoxy-D-gluconate + H2O (R05606, EC 4.2.1.8). Catalysed by mannonate dehydratase: Tpet_0855.
4) 2-Dehydro-3-deoxy-D-gluconate <=> 2-Dehydro-3-deoxy-6-phospho-D-gluconate. ATP + 2-Dehydro-3-deoxy-D-gluconate <=> ADP + 2-Dehydro-3-deoxy-6-phospho-D-gluconate (R01541, EC 2.7.1.45). Catalysed by 2-dehydro-3-deoxygluconokinase: Tpet_0857.
5) 2-Dehydro-3-deoxy-6-phospho-D-gluconate <=> Pyruvate + D-Glyceraldehyde 3-phosphate. 2-Dehydro-3-deoxy-6-phospho-D-gluconate <=> D-Glyceraldehyde 3-phosphate + Pyruvate (R05605, EC 4.1.2.14). Catalysed by 2-dehydro-3-deoxyphosphogluconate aldolase / (4S)-4-hydroxy-2-oxoglutarate aldolase: Tpet_0858.

[Coenzyme A biosynthesis, pantothenate => CoA (module M00120, complete in this genome)]
1) Pantothenate <=> D-4'-Phosphopantothenate. ATP + Pantothenate <=> ADP + D-4'-Phosphopantothenate (R03018, EC 2.7.1.33). Catalysed by type III pantothenate kinase: Tpet_0044.
2) D-4'-Phosphopantothenate <=> (R)-4'-Phosphopantothenoyl-L-cysteine. CTP + D-4'-Phosphopantothenate + L-Cysteine <=> CMP + Diphosphate + (R)-4'-Phosphopantothenoyl-L-cysteine (R04231, EC 6.3.2.5). Catalysed by phosphopantothenoylcysteine decarboxylase / phosphopantothenate---cysteine ligase: Tpet_0983.
3) (R)-4'-Phosphopantothenoyl-L-cysteine <=> Pantetheine 4'-phosphate. (R)-4'-Phosphopantothenoyl-L-cysteine <=> Pantetheine 4'-phosphate + CO2 (R03269, EC 4.1.1.36). Catalysed by phosphopantothenoylcysteine decarboxylase / phosphopantothenate---cysteine ligase: Tpet_0983.
4) Pantetheine 4'-phosphate <=> Dephospho-CoA. ATP + Pantetheine 4'-phosphate <=> Diphosphate + Dephospho-CoA (R03035, EC 2.7.7.3). Catalysed by pantetheine-phosphate adenylyltransferase: Tpet_0188.
5) Dephospho-CoA <=> CoA. ATP + Dephospho-CoA <=> ADP + CoA (R00130, EC 2.7.1.24). Catalysed by dephospho-CoA kinase: Tpet_1396.

[C1-unit interconversion, prokaryotes (module M00140, complete in this genome)]
1) Tetrahydrofolate <=> 5,10-Methylenetetrahydrofolate. 5,10-Methylenetetrahydrofolate + Glycine + H2O <=> Tetrahydrofolate + L-Serine (R00945, EC 2.1.2.1). Catalysed by glycine hydroxymethyltransferase: Tpet_0209.
2) 5,10-Methylenetetrahydrofolate <=> 5,10-Methenyltetrahydrofolate. 5,10-Methylenetetrahydrofolate + NADP+ <=> 5,10-Methenyltetrahydrofolate + NADPH (R01220, EC 1.5.1.5). Catalysed by methylenetetrahydrofolate dehydrogenase (NADP+) / methenyltetrahydrofolate cyclohydrolase: Tpet_1055.
3) 5,10-Methenyltetrahydrofolate <=> 10-Formyltetrahydrofolate. 5,10-Methenyltetrahydrofolate + H2O <=> 10-Formyltetrahydrofolate + H+ (R01655, EC 3.5.4.9). Catalysed by methylenetetrahydrofolate dehydrogenase (NADP+) / methenyltetrahydrofolate cyclohydrolase: Tpet_1055.
4) 10-Formyltetrahydrofolate <=> Tetrahydrofolate. Tetrahydrofolate + Formate + ATP <=> ADP + Orthophosphate + 10-Formyltetrahydrofolate (R00943, EC 6.3.4.3). Catalysed by formate--tetrahydrofolate ligase: Tpet_1054.

[Glycine cleavage system (module M00621, complete in this genome)]
1) Glycine + Lipoylprotein <=> [Protein]-S8-aminomethyldihydrolipoyllysine + CO2 (R03425, EC 1.4.4.2). Catalysed by glycine cleavage system P protein (glycine dehydrogenase) subunit 1: Tpet_0711; glycine cleavage system P protein (glycine dehydrogenase) subunit 2: Tpet_0710.
2) [Protein]-S8-aminomethyldihydrolipoyllysine + Tetrahydrofolate <=> Dihydrolipoylprotein + 5,10-Methylenetetrahydrofolate + Ammonia (R04125, EC 2.1.2.10). Catalysed by glycine cleavage system T protein (aminomethyltransferase): Tpet_0713.
3) Dihydrolipoylprotein <=> Lipoylprotein. Dihydrolipoylprotein + NAD+ <=> Lipoylprotein + NADH + H+ (R03815, EC 1.8.1.4). Catalysed by dihydrolipoyl dehydrogenase: Tpet_0532.
4) From the substrate of step 2: Glycine + Tetrahydrofolate <=> Ammonia + 5,10-Methylenetetrahydrofolate. Glycine + Tetrahydrofolate + NAD+ <=> 5,10-Methylenetetrahydrofolate + Ammonia + CO2 + NADH + H+ (R01221, EC 1.4.1.27). Catalysed by glycine cleavage system P protein (glycine dehydrogenase) subunit 1: Tpet_0711; glycine cleavage system P protein (glycine dehydrogenase) subunit 2: Tpet_0710; dihydrolipoyl dehydrogenase: Tpet_0532; glycine cleavage system T protein (aminomethyltransferase): Tpet_0713; glycine cleavage system H protein: Tpet_0712.

[Galactose degradation, Leloir pathway, galactose => alpha-D-glucose-1P (module M00632, complete in this genome)]
1) D-Galactose <=> alpha-D-Galactose (R10619, EC 5.1.3.3). Catalysed by aldose 1-epimerase: Tpet_0630.
2) alpha-D-Galactose <=> alpha-D-Galactose 1-phosphate. ATP + alpha-D-Galactose <=> ADP + alpha-D-Galactose 1-phosphate (R01092, EC 2.7.1.6). Catalysed by galactokinase: Tpet_1562.
3) alpha-D-Galactose 1-phosphate + UDP-glucose <=> UDP-alpha-D-galactose + D-Glucose 1-phosphate. UDP-glucose + alpha-D-Galactose 1-phosphate <=> D-Glucose 1-phosphate + UDP-alpha-D-galactose (R00955, EC 2.7.7.12). Catalysed by UDPglucose--hexose-1-phosphate uridylyltransferase: Tpet_0031, Tpet_1561.
4) UDP-alpha-D-galactose <=> UDP-glucose. UDP-glucose <=> UDP-alpha-D-galactose (R00291, EC 5.1.3.2). Catalysed by UDP-glucose 4-epimerase: Tpet_0413.

[Leucine biosynthesis, 2-oxoisovalerate => 2-oxoisocaproate (module M00432, complete in this genome)]
1) 3-Methyl-2-oxobutanoic acid + Acetyl-CoA <=> alpha-Isopropylmalate. alpha-Isopropylmalate + CoA <=> Acetyl-CoA + 3-Methyl-2-oxobutanoic acid + H2O (R01213, EC 2.3.3.13). Catalysed by 2-isopropylmalate synthase: Tpet_0367, Tpet_0368.
2) alpha-Isopropylmalate => (2R,3S)-3-Isopropylmalate. alpha-Isopropylmalate <=> 2-Isopropylmaleate + H2O (R03968, EC 4.2.1.33). Catalysed by 3-isopropylmalate/(R)-2-methylmalate dehydratase large subunit: Tpet_0366, Tpet_0621; 3-isopropylmalate/(R)-2-methylmalate dehydratase small subunit: Tpet_0365, Tpet_0620. Then: (2R,3S)-3-Isopropylmalate <=> 2-Isopropylmaleate + H2O (R04001, EC 4.2.1.33). Catalysed by 3-isopropylmalate/(R)-2-methylmalate dehydratase large subunit: Tpet_0366, Tpet_0621; 3-isopropylmalate/(R)-2-methylmalate dehydratase small subunit: Tpet_0365, Tpet_0620.
3) (2R,3S)-3-Isopropylmalate <=> 4-Methyl-2-oxopentanoate. (2R,3S)-3-Isopropylmalate + NAD+ <=> (2S)-2-Isopropyl-3-oxosuccinate + NADH + H+ (R04426, EC 1.1.1.85). Catalysed by 3-isopropylmalate dehydrogenase: Tpet_0364. Then: 4-Methyl-2-oxopentanoate + CO2 <=> (2S)-2-Isopropyl-3-oxosuccinate (R01652). Non-enzymatic.

[Proline biosynthesis, glutamate => proline (module M00015, complete in this genome)]
1) L-Glutamate <=> L-Glutamyl 5-phosphate. ATP + L-Glutamate <=> ADP + L-Glutamyl 5-phosphate (R00239, EC 2.7.2.11). Catalysed by glutamate 5-kinase: Tpet_0618.
2) L-Glutamyl 5-phosphate <=> L-Glutamate 5-semialdehyde. L-Glutamate 5-semialdehyde + Orthophosphate + NADP+ <=> L-Glutamyl 5-phosphate + NADPH + H+ (R03313, EC 1.2.1.41). Catalysed by glutamate-5-semialdehyde dehydrogenase: Tpet_0619.
3) L-Glutamate 5-semialdehyde <=> (S)-1-Pyrroline-5-carboxylate. L-Glutamate 5-semialdehyde <=> (S)-1-Pyrroline-5-carboxylate + H2O (R03314). Non-enzymatic.
4) (S)-1-Pyrroline-5-carboxylate <=> L-Proline. L-Proline + NADP+ <=> (S)-1-Pyrroline-5-carboxylate + NADPH + H+ (R01251, EC 1.5.1.2). Catalysed by pyrroline-5-carboxylate reductase: Tpet_0340.

[Pyruvate oxidation, pyruvate => acetyl-CoA (module M00307, complete in this genome)]
1) Pyruvate + Thiamin diphosphate => 2-(alpha-Hydroxyethyl)thiamine diphosphate. Pyruvate + Thiamin diphosphate <=> 2-(alpha-Hydroxyethyl)thiamine diphosphate + CO2 (R00014, EC 2.2.1.6). Catalysed by acetolactate synthase I/II/III large subunit: Tpet_0372; acetolactate synthase I/III small subunit: Tpet_0371.
2) 2-(alpha-Hydroxyethyl)thiamine diphosphate + Enzyme N6-(lipoyl)lysine => [Dihydrolipoyllysine-residue acetyltransferase] S-acetyldihydrolipoyllysine + Thiamin diphosphate. Reaction R03270. No gene is listed for this step.
3) [Dihydrolipoyllysine-residue acetyltransferase] S-acetyldihydrolipoyllysine => Acetyl-CoA + Enzyme N6-(dihydrolipoyl)lysine. Reaction R02569. No gene is listed for this step.
  Alternative to steps 1-3: Pyruvate <=> Acetyl-CoA. Pyruvate + CoA + NAD+ <=> Acetyl-CoA + CO2 + NADH + H+ (R00209, EC 1.2.1.104). Catalysed by dihydrolipoyl dehydrogenase: Tpet_0532. Alternatively: 2 Reduced ferredoxin + Acetyl-CoA + CO2 + 2 H+ <=> 2 Oxidized ferredoxin + Pyruvate + CoA (R01196, EC 1.2.7.1, 1.2.7.11). Catalysed by pyruvate ferredoxin oxidoreductase alpha subunit: Tpet_0906; pyruvate ferredoxin oxidoreductase beta subunit: Tpet_0905; pyruvate ferredoxin oxidoreductase delta subunit: Tpet_0907; pyruvate ferredoxin oxidoreductase gamma subunit: Tpet_0908; 2-oxoglutarate/2-oxoacid ferredoxin oxidoreductase subunit alpha: Tpet_0049, Tpet_1046, Tpet_1585; 2-oxoglutarate/2-oxoacid ferredoxin oxidoreductase subunit beta: Tpet_0515, Tpet_1047, Tpet_1584.
4) Enzyme N6-(dihydrolipoyl)lysine <=> Enzyme N6-(lipoyl)lysine. Enzyme N6-(dihydrolipoyl)lysine + NAD+ <=> Enzyme N6-(lipoyl)lysine + NADH + H+ (R07618, EC 1.8.1.4). Catalysed by dihydrolipoyl dehydrogenase: Tpet_0532.

[Arginine biosynthesis, ornithine => arginine (module M00844, complete in this genome)]
1) Carbamoyl phosphate + L-Ornithine <=> L-Citrulline. Carbamoyl phosphate + L-Ornithine <=> Orthophosphate + L-Citrulline (R01398, EC 2.1.3.3). Catalysed by ornithine carbamoyltransferase: Tpet_1646.
2) L-Citrulline + L-Aspartate <=> N-(L-Arginino)succinate. ATP + L-Citrulline + L-Aspartate <=> AMP + Diphosphate + N-(L-Arginino)succinate (R01954, EC 6.3.4.5). Catalysed by argininosuccinate synthase: Tpet_1067.
3) N-(L-Arginino)succinate <=> L-Arginine + Fumarate. N-(L-Arginino)succinate <=> Fumarate + L-Arginine (R01086, EC 4.3.2.1). Catalysed by argininosuccinate lyase: Tpet_1068.

[Glycogen biosynthesis, glucose-1P => glycogen/starch (module M00854, complete in this genome)]
1) D-Glucose 1-phosphate <=> UDP-glucose. Reaction R00289. No gene is listed for this step.
2) UDP-glucose <=> Amylose. Reaction R00292. No gene is listed for this step.
3) From the substrate of step 1: D-Glucose 1-phosphate <=> ADP-glucose. ATP + D-Glucose 1-phosphate <=> Diphosphate + ADP-glucose (R00948, EC 2.7.7.27). Catalysed by glucose-1-phosphate adenylyltransferase: Tpet_0684, Tpet_0685.
4) ADP-glucose <=> Amylose. ADP-glucose + Amylose <=> ADP + Amylose (R02421, EC 2.4.1.21). Catalysed by starch synthase: Tpet_0032.
5) Amylose <=> Starch (R02110, EC 2.4.1.18). Catalysed by 1,4-alpha-glucan branching enzyme: Tpet_1356.

[GDP-Man biosynthesis, Fru-6P => GDP-Man (module M01000, complete in this genome)]
1) D-Fructose 6-phosphate <=> D-Mannose 6-phosphate. D-Mannose 6-phosphate <=> D-Fructose 6-phosphate (R00772, EC 5.3.1.8). Catalysed by mannose-6-phosphate isomerase: Tpet_0193.
2) D-Mannose 6-phosphate <=> D-Mannose 1-phosphate (R01818, EC 5.4.2.8). Catalysed by phosphomannomutase: Tpet_0159.
3) D-Mannose 1-phosphate <=> GDP-mannose. GTP + D-Mannose 1-phosphate <=> Diphosphate + GDP-mannose (R00885, EC 2.7.7.13). Catalysed by mannose-1-phosphate guanylyltransferase: Tpet_1717.

[Cysteine biosynthesis, serine => cysteine (module M00021, complete in this genome)]
1) L-Serine <=> O-Acetyl-L-serine. L-Serine + Acetyl-CoA <=> O-Acetyl-L-serine + CoA (R00586, EC 2.3.1.30). Catalysed by serine O-acetyltransferase: Tpet_0265.
2) O-Acetyl-L-serine + Hydrogen sulfide <=> L-Cysteine. O-Acetyl-L-serine + Hydrogen sulfide <=> L-Cysteine + Acetate (R00897, EC 2.5.1.47). Catalysed by cysteine synthase: Tpet_0266.

[Phosphate acetyltransferase-acetate kinase pathway, acetyl-CoA => acetate (module M00579, complete in this genome)]
1) Acetyl-CoA <=> Acetyl phosphate. Acetyl-CoA + Orthophosphate <=> CoA + Acetyl phosphate (R00230, EC 2.3.1.8). Catalysed by phosphate acetyltransferase: Tpet_1615; putative phosphotransacetylase: Tpet_0542.
2) Acetyl phosphate <=> Acetate. ATP + Acetate <=> ADP + Acetyl phosphate (R00315, EC 2.7.2.1). Catalysed by acetate kinase: Tpet_0650.

[Tetrahydrofolate biosynthesis, GTP => THF (module M00126, partly present)]
1) GTP <=> Formamidopyrimidine nucleoside triphosphate. GTP + H2O <=> Formamidopyrimidine nucleoside triphosphate (R00428, EC 3.5.4.16). Catalysed by GTP cyclohydrolase IB: Tpet_0884.
2) Formamidopyrimidine nucleoside triphosphate <=> 2,5-Diaminopyrimidine nucleoside triphosphate. Formamidopyrimidine nucleoside triphosphate + H2O <=> 2,5-Diaminopyrimidine nucleoside triphosphate + Formate (R05046, EC 3.5.4.16). Catalysed by GTP cyclohydrolase IB: Tpet_0884.
3) 2,5-Diaminopyrimidine nucleoside triphosphate <=> 2,5-Diamino-6-(5'-triphosphoryl-3',4'-trihydroxy-2'-oxopentyl)-amino-4-oxopyrimidine (R05048, EC 3.5.4.16). Catalysed by GTP cyclohydrolase IB: Tpet_0884.
4) 2,5-Diamino-6-(5'-triphosphoryl-3',4'-trihydroxy-2'-oxopentyl)-amino-4-oxopyrimidine <=> 7,8-Dihydroneopterin 3'-triphosphate. 7,8-Dihydroneopterin 3'-triphosphate + H2O <=> 2,5-Diamino-6-(5'-triphosphoryl-3',4'-trihydroxy-2'-oxopentyl)-amino-4-oxopyrimidine (R04639, EC 3.5.4.16). Catalysed by GTP cyclohydrolase IB: Tpet_0884.
5) 7,8-Dihydroneopterin 3'-triphosphate <=> Dihydroneopterin phosphate. Reaction R04638. No gene is listed for this step.
6) Dihydroneopterin phosphate <=> 7,8-Dihydroneopterin. Reaction R04621. No gene is listed for this step.
  Alternative to steps 5-6: 7,8-Dihydroneopterin 3'-triphosphate <=> 7,8-Dihydroneopterin. 7,8-Dihydroneopterin 3'-triphosphate + 3 H2O <=> 7,8-Dihydroneopterin + 3 Orthophosphate (R04620, EC 3.1.3.1). Catalysed by alkaline phosphatase: Tpet_0770.
7) 7,8-Dihydroneopterin <=> 6-(Hydroxymethyl)-7,8-dihydropterin. Reaction R03504. No gene is listed for this step.
8) 6-(Hydroxymethyl)-7,8-dihydropterin <=> 6-Hydroxymethyl-7,8-dihydropterin diphosphate. ATP + 6-(Hydroxymethyl)-7,8-dihydropterin <=> AMP + 6-Hydroxymethyl-7,8-dihydropterin diphosphate (R03503, EC 2.7.6.3). Catalysed by 2-amino-4-hydroxy-6-hydroxymethyldihydropteridine diphosphokinase: Tpet_0882.
9) From the product of step 7: 6-(Hydroxymethyl)-7,8-dihydropterin <=> Dihydropteroate. 6-(Hydroxymethyl)-7,8-dihydropterin + 4-Aminobenzoate <=> Dihydropteroate + H2O (R03066, EC 2.5.1.15). Catalysed by dihydropteroate synthase: Tpet_0883.
10) From the product of step 8: 6-Hydroxymethyl-7,8-dihydropterin diphosphate <=> Dihydropteroate. 6-Hydroxymethyl-7,8-dihydropterin diphosphate + 4-Aminobenzoate <=> Diphosphate + Dihydropteroate (R03067, EC 2.5.1.15). Catalysed by dihydropteroate synthase: Tpet_0883.
11) Dihydropteroate <=> Dihydrofolate. ATP + Dihydropteroate + L-Glutamate <=> ADP + Orthophosphate + Dihydrofolate (R02237, EC 6.3.2.12, 6.3.2.17). Catalysed by dihydrofolate synthase / folylpolyglutamate synthase: Tpet_0759.
12) Dihydrofolate <=> Tetrahydrofolate. Tetrahydrofolate + NAD+ <=> Dihydrofolate + NADH + H+ (R00936, EC 1.5.1.3). Catalysed by dihydrofolate reductase: Tpet_1150. Alternatively: Tetrahydrofolate + NADP+ <=> Dihydrofolate + NADPH + H+ (R00939, EC 1.5.1.3). Catalysed by dihydrofolate reductase: Tpet_1150.

[Lysine biosynthesis, acetyl-DAP pathway, aspartate => lysine (module M00525, partly present)]
1) L-Aspartate <=> 4-Phospho-L-aspartate. Reaction R00480 (Tpet_1274, Tpet_0373), as in step 1 of module M00018.
2) 4-Phospho-L-aspartate <=> L-Aspartate 4-semialdehyde. Reaction R02291 (Tpet_1269), as in step 2 of module M00018.
3) L-Aspartate 4-semialdehyde <=> (2S,4S)-4-Hydroxy-2,3,4,5-tetrahydrodipicolinate. L-Aspartate 4-semialdehyde + Pyruvate <=> (2S,4S)-4-Hydroxy-2,3,4,5-tetrahydrodipicolinate + H2O (R10147, EC 4.3.3.7). Catalysed by 4-hydroxy-tetrahydrodipicolinate synthase: Tpet_1271.
4) (2S,4S)-4-Hydroxy-2,3,4,5-tetrahydrodipicolinate <=> 2,3,4,5-Tetrahydrodipicolinate. 2,3,4,5-Tetrahydrodipicolinate + NAD+ + H2O <=> (2S,4S)-4-Hydroxy-2,3,4,5-tetrahydrodipicolinate + NADH + H+ (R04198, EC 1.17.1.8). Catalysed by 4-hydroxy-tetrahydrodipicolinate reductase: Tpet_1272. Alternatively: 2,3,4,5-Tetrahydrodipicolinate + NADP+ + H2O <=> (2S,4S)-4-Hydroxy-2,3,4,5-tetrahydrodipicolinate + NADPH + H+ (R04199, EC 1.17.1.8). Catalysed by 4-hydroxy-tetrahydrodipicolinate reductase: Tpet_1272.
5) 2,3,4,5-Tetrahydrodipicolinate <=> N-Acetyl-L-2-amino-6-oxopimelate. 2,3,4,5-Tetrahydrodipicolinate + Acetyl-CoA + H2O <=> N-Acetyl-L-2-amino-6-oxopimelate + CoA (R04364, EC 2.3.1.89). Catalysed by tetrahydrodipicolinate N-acetyltransferase: Tpet_1273.
6) N-Acetyl-L-2-amino-6-oxopimelate <=> N6-Acetyl-LL-2,6-diaminoheptanedioate. Reaction R04467. No gene is listed for this step.
7) N6-Acetyl-LL-2,6-diaminoheptanedioate <=> LL-2,6-Diaminoheptanedioate. N6-Acetyl-LL-2,6-diaminoheptanedioate + H2O <=> Acetate + LL-2,6-Diaminoheptanedioate (R02733, EC 3.5.1.47). Catalysed by N-acetyldiaminopimelate deacetylase: Tpet_1276.
8) LL-2,6-Diaminoheptanedioate <=> meso-2,6-Diaminoheptanedioate (R02735, EC 5.1.1.7). Catalysed by diaminopimelate epimerase: Tpet_1270.
9) meso-2,6-Diaminoheptanedioate <=> L-Lysine. meso-2,6-Diaminoheptanedioate <=> L-Lysine + CO2 (R00451, EC 4.1.1.20). Catalysed by diaminopimelate decarboxylase: Tpet_1275.

[Lysine biosynthesis, succinyl-DAP pathway, aspartate => lysine (module M00016, partly present)]
1) L-Aspartate <=> 4-Phospho-L-aspartate. Reaction R00480 (Tpet_1274, Tpet_0373), as in step 1 of module M00018.
2) 4-Phospho-L-aspartate <=> L-Aspartate 4-semialdehyde. Reaction R02291 (Tpet_1269), as in step 2 of module M00018.
3) L-Aspartate 4-semialdehyde <=> (2S,4S)-4-Hydroxy-2,3,4,5-tetrahydrodipicolinate. Reaction R10147 (Tpet_1271), as in step 3 of module M00525.
4) (2S,4S)-4-Hydroxy-2,3,4,5-tetrahydrodipicolinate <=> 2,3,4,5-Tetrahydrodipicolinate. Reaction R04198 (Tpet_1272), as in step 4 of module M00525. Alternatively: Reaction R04199 (Tpet_1272), as in step 4 of module M00525.
5) 2,3,4,5-Tetrahydrodipicolinate <=> N-Succinyl-2-L-amino-6-oxoheptanedioate. Reaction R04365. No gene is listed for this step.
6) N-Succinyl-2-L-amino-6-oxoheptanedioate <=> N-Succinyl-LL-2,6-diaminoheptanedioate. N-Succinyl-LL-2,6-diaminoheptanedioate + 2-Oxoglutarate <=> N-Succinyl-2-L-amino-6-oxoheptanedioate + L-Glutamate (R04475, EC 2.6.1.17). Catalysed by acetylornithine/N-succinyldiaminopimelate aminotransferase: Tpet_1072.
7) N-Succinyl-LL-2,6-diaminoheptanedioate <=> LL-2,6-Diaminoheptanedioate. N-Succinyl-LL-2,6-diaminoheptanedioate + H2O <=> Succinate + LL-2,6-Diaminoheptanedioate (R02734, EC 3.5.1.18). Catalysed by succinyl-diaminopimelate desuccinylase: Tpet_1125.
8) LL-2,6-Diaminoheptanedioate <=> meso-2,6-Diaminoheptanedioate. Reaction R02735 (Tpet_1270), as in step 8 of module M00525.
9) meso-2,6-Diaminoheptanedioate <=> L-Lysine. Reaction R00451 (Tpet_1275), as in step 9 of module M00525.

[Riboflavin biosynthesis, plants and bacteria, GTP => riboflavin/FMN/FAD (module M00125, partly present)]
1) GTP <=> 2,5-Diamino-6-(5-phospho-D-ribosylamino)pyrimidin-4(3H)-one. GTP + 4 H2O <=> Formate + 2,5-Diamino-6-(5-phospho-D-ribosylamino)pyrimidin-4(3H)-one + 2 Orthophosphate (R00425, EC 3.5.4.25). Catalysed by 3,4-dihydroxy 2-butanone 4-phosphate synthase / GTP cyclohydrolase II: Tpet_1111.
2) 2,5-Diamino-6-(5-phospho-D-ribosylamino)pyrimidin-4(3H)-one <=> 5-Amino-6-(5'-phosphoribosylamino)uracil. 2,5-Diamino-6-(5-phospho-D-ribosylamino)pyrimidin-4(3H)-one + H2O <=> 5-Amino-6-(5'-phosphoribosylamino)uracil + Ammonia (R03459, EC 3.5.4.26). Catalysed by diaminohydroxyphosphoribosylaminopyrimidine deaminase / 5-amino-6-(5-phosphoribosylamino)uracil reductase: Tpet_1113.
3) 5-Amino-6-(5'-phosphoribosylamino)uracil <=> 5-Amino-6-(5'-phospho-D-ribitylamino)uracil. 5-Amino-6-(5'-phospho-D-ribitylamino)uracil + NADP+ <=> 5-Amino-6-(5'-phosphoribosylamino)uracil + NADPH + H+ (R03458, EC 1.1.1.193). Catalysed by diaminohydroxyphosphoribosylaminopyrimidine deaminase / 5-amino-6-(5-phosphoribosylamino)uracil reductase: Tpet_1113.
4) 5-Amino-6-(5'-phospho-D-ribitylamino)uracil <=> 5-Amino-6-(1-D-ribitylamino)uracil. Reaction R07280. No gene is listed for this step.
5) New starting compound: D-Ribulose 5-phosphate <=> L-3,4-Dihydroxybutan-2-one 4-phosphate. D-Ribulose 5-phosphate <=> L-3,4-Dihydroxybutan-2-one 4-phosphate + Formate (R07281, EC 4.1.99.12). Catalysed by 3,4-dihydroxy 2-butanone 4-phosphate synthase / GTP cyclohydrolase II: Tpet_1111.
6) 5-Amino-6-(1-D-ribitylamino)uracil + L-3,4-Dihydroxybutan-2-one 4-phosphate <=> 6,7-Dimethyl-8-(D-ribityl)lumazine. 5-Amino-6-(1-D-ribitylamino)uracil + L-3,4-Dihydroxybutan-2-one 4-phosphate <=> 6,7-Dimethyl-8-(D-ribityl)lumazine + 2 H2O + Orthophosphate (R04457, EC 2.5.1.78). Catalysed by 6,7-dimethyl-8-ribityllumazine synthase: Tpet_1110.
7) 6,7-Dimethyl-8-(D-ribityl)lumazine <=> Riboflavin. 2 6,7-Dimethyl-8-(D-ribityl)lumazine <=> Riboflavin + 5-Amino-6-(1-D-ribitylamino)uracil (R00066, EC 2.5.1.9). Catalysed by riboflavin synthase: Tpet_1112.
8) Riboflavin <=> FMN. ATP + Riboflavin <=> ADP + FMN (R00549, EC 2.7.1.26). Catalysed by riboflavin kinase / FMN adenylyltransferase: Tpet_0070.
9) FMN <=> FAD. ATP + FMN <=> Diphosphate + FAD (R00161, EC 2.7.7.2). Catalysed by riboflavin kinase / FMN adenylyltransferase: Tpet_0070.

[Methionine biosynthesis, aspartate => homoserine => methionine (module M00017, partly present)]
1) L-Aspartate <=> 4-Phospho-L-aspartate. Reaction R00480 (Tpet_1274, Tpet_0373), as in step 1 of module M00018.
2) 4-Phospho-L-aspartate <=> L-Aspartate 4-semialdehyde. Reaction R02291 (Tpet_1269), as in step 2 of module M00018.
3) L-Aspartate 4-semialdehyde <=> L-Homoserine. Reaction R01773 (Tpet_0373), as in step 3 of module M00018. Alternatively: Reaction R01775 (Tpet_0373), as in step 3 of module M00018.
4) L-Homoserine <=> O-Succinyl-L-homoserine. Succinyl-CoA + L-Homoserine <=> CoA + O-Succinyl-L-homoserine (R01777, EC 2.3.1.46). Catalysed by homoserine O-succinyltransferase/O-acetyltransferase: Tpet_0046.
5) O-Succinyl-L-homoserine <=> L-Cystathionine. Reaction R03260. No gene is listed for this step.
6) From the product of step 3: L-Homoserine <=> O-Phospho-L-homoserine. Reaction R01771 (Tpet_0375), as in step 4 of module M00018.
7) O-Phospho-L-homoserine <=> L-Cystathionine. Reaction R13363. No gene is listed for this step.
8) L-Cystathionine <=> L-Homocysteine. Reaction R01286. No gene is listed for this step.
9) L-Homocysteine <=> L-Methionine. 5-Methyltetrahydrofolate + L-Homocysteine <=> Tetrahydrofolate + L-Methionine (R00946, EC 2.1.1.13). Catalysed by 5-methyltetrahydrofolate--homocysteine methyltransferase: Tpet_0656. Alternatively: 5-Methyltetrahydropteroyltri-L-glutamate + L-Homocysteine <=> Tetrahydropteroyltri-L-glutamate + L-Methionine (R04405, EC 2.1.1.14). Catalysed by 5-methyltetrahydropteroyltriglutamate--homocysteine methyltransferase: Tpet_1489.

[C5 isoprenoid biosynthesis, non-mevalonate pathway (module M00096, partly present)]
1) D-Glyceraldehyde 3-phosphate + Pyruvate <=> 1-Deoxy-D-xylulose 5-phosphate. Pyruvate + D-Glyceraldehyde 3-phosphate <=> 1-Deoxy-D-xylulose 5-phosphate + CO2 (R05636, EC 2.2.1.7). Catalysed by 1-deoxy-D-xylulose-5-phosphate synthase: Tpet_1058.
2) 1-Deoxy-D-xylulose 5-phosphate <=> 2-C-Methyl-D-erythritol 4-phosphate. 2-C-Methyl-D-erythritol 4-phosphate + NADP+ <=> 1-Deoxy-D-xylulose 5-phosphate + NADPH + H+ (R05688, EC 1.1.1.267). Catalysed by 1-deoxy-D-xylulose-5-phosphate reductoisomerase: Tpet_0038.
3) 2-C-Methyl-D-erythritol 4-phosphate <=> 4-(Cytidine 5'-diphospho)-2-C-methyl-D-erythritol. 2-C-Methyl-D-erythritol 4-phosphate + CTP <=> 4-(Cytidine 5'-diphospho)-2-C-methyl-D-erythritol + Diphosphate (R05633, EC 2.7.7.60). Catalysed by 2-C-methyl-D-erythritol 4-phosphate cytidylyltransferase: Tpet_1390.
4) 4-(Cytidine 5'-diphospho)-2-C-methyl-D-erythritol <=> 2-Phospho-4-(cytidine 5'-diphospho)-2-C-methyl-D-erythritol. 4-(Cytidine 5'-diphospho)-2-C-methyl-D-erythritol + ATP <=> 2-Phospho-4-(cytidine 5'-diphospho)-2-C-methyl-D-erythritol + ADP (R05634, EC 2.7.1.148). Catalysed by 4-diphosphocytidyl-2-C-methyl-D-erythritol kinase: Tpet_1400.
5) 2-Phospho-4-(cytidine 5'-diphospho)-2-C-methyl-D-erythritol <=> 2-C-Methyl-D-erythritol 2,4-cyclodiphosphate. 2-Phospho-4-(cytidine 5'-diphospho)-2-C-methyl-D-erythritol <=> 2-C-Methyl-D-erythritol 2,4-cyclodiphosphate + CMP (R05637, EC 4.6.1.12). Catalysed by 2-C-methyl-D-erythritol 2,4-cyclodiphosphate synthase: Tpet_0283.
6) 2-C-Methyl-D-erythritol 2,4-cyclodiphosphate <=> 1-Hydroxy-2-methyl-2-butenyl 4-diphosphate. 2-C-Methyl-D-erythritol 2,4-cyclodiphosphate + 2 Reduced ferredoxin <=> 1-Hydroxy-2-methyl-2-butenyl 4-diphosphate + H2O + 2 Oxidized ferredoxin (R08689, EC 1.17.7.1). Catalysed by (E)-4-hydroxy-3-methylbut-2-enyl-diphosphate synthase: Tpet_0036. Alternatively: 1-Hydroxy-2-methyl-2-butenyl 4-diphosphate + H2O + Oxidized flavodoxin <=> 2-C-Methyl-D-erythritol 2,4-cyclodiphosphate + Reduced flavodoxin (R10859, EC 1.17.7.3). Catalysed by (E)-4-hydroxy-3-methylbut-2-enyl-diphosphate synthase: Tpet_0036.
7) 1-Hydroxy-2-methyl-2-butenyl 4-diphosphate <=> Isopentenyl diphosphate. 1-Hydroxy-2-methyl-2-butenyl 4-diphosphate + 2 Reduced ferredoxin + 2 H+ <=> Isopentenyl diphosphate + 2 Oxidized ferredoxin + H2O (R05884, EC 1.17.7.4). Catalysed by 4-hydroxy-3-methylbut-2-en-1-yl diphosphate reductase: Tpet_1350.
8) Isopentenyl diphosphate <=> Dimethylallyl diphosphate. Reaction R01123. No gene is listed for this step.

[Citrate cycle (TCA cycle, Krebs cycle) (module M00009, partly present)]
1) Acetyl-CoA + Oxaloacetate <=> Citrate. Citrate + CoA <=> Acetyl-CoA + H2O + Oxaloacetate (R00351, EC 2.3.3.5). Catalysed by 2-methylcitrate synthase: Tpet_0622.
2) Citrate <=> Isocitrate. Reaction R01325 then R01900 or R01324. No gene is listed for this step.
3) Isocitrate <=> 2-Oxoglutarate. Isocitrate + NADP+ <=> Oxalosuccinate + NADPH + H+ (R01899, EC 1.1.1.42). Catalysed by isocitrate dehydrogenase: Tpet_1602. Then: Oxalosuccinate <=> 2-Oxoglutarate + CO2 (R00268, EC 1.1.1.42). Catalysed by isocitrate dehydrogenase: Tpet_1602. Alternatively: Isocitrate + NADP+ <=> 2-Oxoglutarate + CO2 + NADPH + H+ (R00267, EC 1.1.1.42). Catalysed by isocitrate dehydrogenase: Tpet_1602.
4) 2-Oxoglutarate + Enzyme N6-(lipoyl)lysine => [Dihydrolipoyllysine-residue succinyltransferase] S-succinyldihydrolipoyllysine. Reaction R00621 then R03316 or R01700. No gene is listed for this step.
5) [Dihydrolipoyllysine-residue succinyltransferase] S-succinyldihydrolipoyllysine => Succinyl-CoA + Enzyme N6-(dihydrolipoyl)lysine. Reaction R02570. No gene is listed for this step.
6) Enzyme N6-(dihydrolipoyl)lysine <=> Enzyme N6-(lipoyl)lysine. Reaction R07618 (Tpet_0532), as in step 4 of module M00307.
  Alternative to steps 4-5: 2-Oxoglutarate <=> Succinyl-CoA. 2 Reduced ferredoxin + Succinyl-CoA + CO2 + 2 H+ <=> 2 Oxidized ferredoxin + 2-Oxoglutarate + CoA (R01197, EC 1.2.7.11, 1.2.7.3). Catalysed by 2-oxoglutarate/2-oxoacid ferredoxin oxidoreductase subunit alpha: Tpet_0049, Tpet_1046, Tpet_1585; 2-oxoglutarate/2-oxoacid ferredoxin oxidoreductase subunit beta: Tpet_0515, Tpet_1047, Tpet_1584; 2-oxoglutarate ferredoxin oxidoreductase subunit delta: Tpet_0048, Tpet_1045; 2-oxoglutarate ferredoxin oxidoreductase subunit gamma: Tpet_0514, Tpet_1048.
7) Succinyl-CoA <=> Succinate. Reaction R00405 or R00432 or R00727 or R10343. No gene is listed for this step.
8) Succinate <=> Fumarate. Reaction R02164. No gene is listed for this step.
9) Fumarate <=> (S)-Malate. (S)-Malate <=> Fumarate + H2O (R01082, EC 4.2.1.2). Catalysed by fumarate hydratase subunit alpha: Tpet_0381; fumarate hydratase subunit beta: Tpet_0380.
10) (S)-Malate <=> Oxaloacetate. Reaction R00342 or R00361. No gene is listed for this step.

[Shikimate pathway, phosphoenolpyruvate + erythrose-4P => chorismate (module M00022, partly present)]
1) Phosphoenolpyruvate + D-Erythrose 4-phosphate <=> 2-Dehydro-3-deoxy-D-arabino-heptonate 7-phosphate. Phosphoenolpyruvate + D-Erythrose 4-phosphate + H2O <=> 2-Dehydro-3-deoxy-D-arabino-heptonate 7-phosphate + Orthophosphate (R01826, EC 2.5.1.54). Catalysed by 3-deoxy-7-phosphoheptulonate synthase: Tpet_0577.
2) 2-Dehydro-3-deoxy-D-arabino-heptonate 7-phosphate <=> 3-Dehydroquinate. 2-Dehydro-3-deoxy-D-arabino-heptonate 7-phosphate <=> 3-Dehydroquinate + Orthophosphate (R03083, EC 4.2.3.4). Catalysed by shikimate kinase / 3-dehydroquinate synthase: Tpet_0572.
3) 3-Dehydroquinate <=> 3-Dehydroshikimate. 3-Dehydroquinate <=> 3-Dehydroshikimate + H2O (R03084, EC 4.2.1.10). Catalysed by 3-dehydroquinate dehydratase II: Tpet_0571.
4) 3-Dehydroshikimate <=> Shikimate. Reaction R02413. No gene is listed for this step.
5) Shikimate <=> Shikimate 3-phosphate. ATP + Shikimate <=> ADP + Shikimate 3-phosphate (R02412, EC 2.7.1.71). Catalysed by shikimate kinase / 3-dehydroquinate synthase: Tpet_0572.
6) Shikimate 3-phosphate <=> 5-O-(1-Carboxyvinyl)-3-phosphoshikimate. Phosphoenolpyruvate + Shikimate 3-phosphate <=> Orthophosphate + 5-O-(1-Carboxyvinyl)-3-phosphoshikimate (R03460, EC 2.5.1.19). Catalysed by 3-phosphoshikimate 1-carboxyvinyltransferase: Tpet_0575.
